Clostridium_innocuum_HFG2 (aitorres2/Analysis-of-Metabolic-Interactions-in-a-Synthetic-Consortium-Including-Butyrogenic-Gut-Microbes): S-methyl-5-thio-alpha-D-ribose 1-phosphate degradation III
Organism: [Clostridium] innocuum
4 reactions and 5 genes.

1. O-acetyl-L-homoserine:methanethiol 3-amino-3-carboxypropyltransferase, EC 2.5.1.49
   MTTL + O-Acetyl-L-homoserine -> H+ + L-Methionine + Acetate  (cytosol)
   Genes: contig_5_125644_124358 or contig_5_48424_47171

2. O-acetyl-L-homoserine:hydrogen sulfide S-(3-amino-3-carboxypropyl)transferase, EC 2.5.1.49
   O-Acetyl-L-homoserine + H2S -> Acetate + Homocysteine  (cytosol)
   Genes: contig_5_125644_124358 or contig_5_48424_47171

3. O3-acetyl-L-serine:thiosulfate 2-amino-2-carboxyethyltransferase (reducing, L-cysteine-forming), EC 2.5.1.49
   O-Acetyl-L-serine + H2S2O3 + trdrd -> H+ + Acetate + L-Cysteine + Sulfite + trdox  (cytosol)
   Genes: contig_5_125644_124358 or contig_5_48424_47171 or contig_5_174734_173859 or contig_7_177767_176853

4. 5-deoxyribulose-1-phosphate aldolase, EC 4.1.2.62
   5-deoxy-D-ribulose-1-phosphate-c0 <-> Acetaldehyde + Glycerone-phosphate  (cytosol)
   Genes: contig_59_82833_82162

Genes: contig_5_125644_124358, contig_5_48424_47171, contig_5_174734_173859, contig_7_177767_176853, contig_59_82833_82162